model1 (xw685813-arch/ecixeh674): molybdenum cofactor biosynthesis
Organism: an organism or community that the file does not name
5 reactions and 5 genes.
The model file names no subsystems; reactions are grouped by the subsystem or pathway that their identifiers have in BiGG, VMH, KEGG or MetaCyc, so a group may be only a fragment of its pathway.

- H2O [cytosol] + ATP [cytosol] + Molybdate [extracellular space] -> ADP [cytosol] + Phosphate [cytosol] + H+ [cytosol] + Molybdate [cytosol]. ATP phosphohydrolase (molybdate-importing) (EC 3.6.3.29), encoded by yuan-3zusi.CDS.1034.
- H+ + Molybdate + 5'-O-{[({[(5aR,8R,9aR)-2-amino-4-oxo-6-sulfanyl-7-sulfido-3,5,5a,8,9a,10-hexahydro-4H-pyrano[3,2-g]pteridin-8-yl]methoxy}phosphinato)oxy]phosphinato}adenosine -> H2O + AMP + Mo-molybdopterin in the cytosol. adenylyl-molybdopterin:molybdate molybdate transferase (AMP-forming) (EC 2.10.1.1), encoded by yuan-3zusi.CDS.1889.
- S-Adenosyl-L-methionine + GTP + A(H2) <-> L-Methionine + H+ + 5'-Deoxyadenosine + an oxidized electron carrier + (8S)-3',8-cyclo-7,8-dihydroguanosine 5'-triphosphate in the cytosol. rxn45425_c0 (EC 4.1.99.22), encoded by yuan-3zusi.CDS.1891.
- H2O + (8S)-3',8-cyclo-7,8-dihydroguanosine 5'-triphosphate <-> PPi + 8-amino-2,12,12-trihydroxy-4,4a,5a,6,9,10,11,11a,12,12a-decahydro-[1,3,2]dioxaphosphinino[4',5':5,6]pyrano[3,2-g]pteridine 2-oxide in the cytosol. rxn45996_c0 (EC 4.6.1.17), encoded by yuan-3zusi.CDS.1348.
- ATP + Molybdopterin <-> PPi + 5'-O-{[({[(5aR,8R,9aR)-2-amino-4-oxo-6-sulfanyl-7-sulfido-3,5,5a,8,9a,10-hexahydro-4H-pyrano[3,2-g]pteridin-8-yl]methoxy}phosphinato)oxy]phosphinato}adenosine in the cytosol. ATP:molybdopterin adenylyltransferase (EC 2.7.7.75), encoded by yuan-3zusi.CDS.1890.